Quorum sensing - Brevibacterium sp. BDJS002
KEGG pathway breb02024
Organism: Brevibacterium sp. BDJS002 (Prokaryotes > Bacteria > Actinomycetota > Brevibacterium)
Derived from the reference map by orthology, which does not show that the pathway is active here.
Only part of this genome's gene assignments is listed here.
Class: Cellular Processes > Cellular community - prokaryotes

Genes:
* PGC08_12015: 3-deoxy-7-phosphoheptulonate synthase class II [K01626; EC 2.5.1.54]
* trpE (PGC08_11100): anthranilate synthase component I [K01657; EC 4.1.3.27]
* PGC08_12105: ABC transporter substrate-binding protein [K01999]
* PGC08_16605: ABC transporter permease [K02034]
* secA (PGC08_07965): preprotein translocase subunit SecA [K03070; EC 7.4.2.8]
* secA2 (PGC08_10390): preprotein translocase subunit SecA [K03070; EC 7.4.2.8]
* secE (PGC08_06130): preprotein translocase subunit SecE [K03073]
* secG (PGC08_10945): preprotein translocase subunit SecG [K03075]
* secY (PGC08_06375): preprotein translocase subunit SecY [K03076]
* ffh (PGC08_13090): signal recognition particle subunit SRP54 [K03106; EC 3.6.5.4]
* ftsY (PGC08_13100): fused signal recognition particle receptor [K03110]
* yidC (PGC08_19350): membrane protein insertase YidC [K03217]
* PGC08_00995: ABC transporter ATP-binding protein [K10823]
* PGC08_05025: Crp/Fnr family transcriptional regulator [K10914]
* ribD (PGC08_17405): diaminohydroxyphosphoribosylaminopyrimidine deaminase / 5-amino-6-(5-phosphoribosylamino)uracil reductase [K11752; EC 3.5.4.26, 1.1.1.193]
* PGC08_01660: APC family permease [K20265]
